Mada106 (Talon-Jost/SynCom): pentose phosphate pathway (partial)
Organism: an organism or community that the file does not name
11 reactions and 2 genes.

1. D-Ribulose-5-phosphate 3-epimerase (rxn01116_c0), EC 5.1.3.1
   D-Ribulose5-phosphate <=> D-Xylulose5-phosphate  (cytosol)
   Genes: gnl_DSMZ_unitig_0_quiver_consensus_1765137_1764565
   KEGG R01529; MetaNetX MNXR104083

2. D-Fructose 6-phosphate:D-glyceraldehyde-3-phosphate glycolaldehyde transferase (rxn00785_c0), EC 2.2.1.1
   D-fructose-6-phosphate + Glyceraldehyde3-phosphate <=> D-Xylulose5-phosphate + D-Erythrose4-phosphate  (cytosol)
   Genes: gnl_DSMZ_unitig_0_quiver_consensus_1672757_1674766
   KEGG R01067; MetaNetX MNXR106812

3. Sedoheptulose-7-phosphate:D-glyceraldehyde-3-phosphate glycolaldehyde transferase (rxn01200_c0), EC 2.2.1.1
   Glyceraldehyde3-phosphate + Sedoheptulose7-phosphate <=> ribose-5-phosphate + D-Xylulose5-phosphate  (cytosol)
   Genes: gnl_DSMZ_unitig_0_quiver_consensus_1672757_1674766
   MetaNetX MNXR107105

4. sedoheptulose-7-phosphate:D-glyceraldehyde-3-phosphate glycolaldehydetransferase (rxn04443_c0), EC 2.2.1.1
   ribose-5-phosphate + Aminofructose 6-phosphate <=> Sedoheptulose7-phosphate + Iminoerythrose 4-phosphate  (cytosol)
   Genes: gnl_DSMZ_unitig_0_quiver_consensus_1672757_1674766
   MetaNetX MNXR110376

5. D-Sedoheptulose-7-phosphate:thiamin diphosphate glycolaldehydetransferase (rxn04678_c0), EC 2.2.1.1
   TPP + Sedoheptulose7-phosphate <=> ribose-5-phosphate + 2-(1,2-Dihydroxyethyl)-TPP  (cytosol)
   Genes: gnl_DSMZ_unitig_0_quiver_consensus_1672757_1674766
   MetaNetX MNXR110600

6. D-xylulose-5-phosphate:thiamin diphosphate glycolaldehydetransferase (rxn04676_c0), EC 2.2.1.1
   TPP + D-Xylulose5-phosphate <=> Glyceraldehyde3-phosphate + 2-(1,2-Dihydroxyethyl)-TPP  (cytosol)
   Genes: gnl_DSMZ_unitig_0_quiver_consensus_1672757_1674766
   KEGG R06861; MetaNetX MNXR110598

7. Sedoheptulose-7-phosphate:D-glyceraldehyde-3-phosphate glycolaldehyde transferase (rxn15228_c0), EC 2.2.1.1
   Glyceraldehyde3-phosphate + Sedoheptulose7-phosphate <=> D-Xylulose5-phosphate + alpha-D-Ribose 5-phosphate  (cytosol)
   Genes: gnl_DSMZ_unitig_0_quiver_consensus_1672757_1674766

8. beta-D-Fructose 6-phosphate:D-glyceraldehyde-3-phosphate glycolaldehyde transferase (rxn15271_c0), EC 2.2.1.1
   Glyceraldehyde3-phosphate + 6-O-phosphonato-beta-D-fructofuranose <=> D-Xylulose5-phosphate + D-Erythrose4-phosphate  (cytosol)
   Genes: gnl_DSMZ_unitig_0_quiver_consensus_1672757_1674766

9. sedoheptulose-7-phosphate:D-glyceraldehyde-3-phosphate glycolaldehydetransferase (rxn15630_c0), EC 2.2.1.1
   Aminofructose 6-phosphate + alpha-D-Ribose 5-phosphate <=> Sedoheptulose7-phosphate + Iminoerythrose 4-phosphate  (cytosol)
   Genes: gnl_DSMZ_unitig_0_quiver_consensus_1672757_1674766

10. D-Sedoheptulose-7-phosphate:thiamin diphosphate glycolaldehydetransferase (rxn15640_c0), EC 2.2.1.1
   TPP + Sedoheptulose7-phosphate <=> 2-(1,2-Dihydroxyethyl)-TPP + alpha-D-Ribose 5-phosphate  (cytosol)
   Genes: gnl_DSMZ_unitig_0_quiver_consensus_1672757_1674766

11. Ribulose Phosphate 3 Epimerase (rxn33862_c0), EC 5.1.3.1
   L-ribulose-5-phosphate <=> L-Xylulose 5-phosphate  (cytosol)
   Genes: gnl_DSMZ_unitig_0_quiver_consensus_1765137_1764565